AGORA2 Enterococcus faecalis F1: Nucleotide interconversion
Organism: Enterococcus faecalis F1
66 reactions and 35 genes.

1. 2,3-Cyclic UMP 3-nucleotidohydrolase, EC 3.1.4.16
   2,3-cyclic UMP(1-) + Water → 3-UMP(2-) + proton  (cytosol)
   Genes: WO1_RS16560 or WO1_RS04110

2. 2,3-Cyclic CMP 3-nucleotidohydrolase, EC 3.1.4.16
   2,3-Cyclic CMP + Water → 3-cmp + proton  (cytosol)
   Genes: WO1_RS16560 or WO1_RS04110

3. 2,3-Cyclic AMP 3-nucleotidohydrolase, EC 3.1.4.16
   2,3-Cyclic AMP + Water → 3-AMP(2-) + proton  (cytosol)
   Genes: WO1_RS04110 or WO1_RS16560

4. 2,3-Cyclic GMP 3-nucleotidohydrolase, EC 3.1.4.16
   2,3-Cyclic GMP + Water → 3-GMP + proton  (cytosol)
   Genes: WO1_RS16560 or WO1_RS04110

5. Adenylate Kinase, EC 2.7.4.3
   AMP + ATP ⇌ 2 ADP  (cytosol)
   Genes: 1169297.3.210_17.peg or 1169297.3.305_17.peg

6. adenylate kinase (Inorganic triphosphate), EC 2.7.4.3
   AMP + triphosphate(5-) ⇌ ADP + Diphosphate  (cytosol)
   Genes: WO1_RS05305 or WO1_RS04650

7. Adentylate Kinase (GTP), EC 2.7.4.10, 2.7.4.4
   AMP + GTP ⇌ ADP + GDP  (cytosol)
   Genes: 1169297.3.210_17.peg or 1169297.3.305_17.peg

8. Adenylate Cyclase, EC 4.6.1.1
   ATP → 3,5-cyclic AMP(1-) + Diphosphate  (cytosol)
   Genes: WO1_RS15685 or WO1_RS15685

9. ADPribose Diphosphatase, EC 3.6.1.13
   ADPribose + Water → AMP + 2 proton + alpha-D-Ribose 5-phosphate  (cytosol)
   Genes: WO1_RS15800

10. 3, 5-Bisphosphate Nucleotidase, EC 3.1.3.7, 3.1.3.97
   Water + adenosine 3,5-bismonophosphate(4-) → AMP + hydrogenphosphate  (cytosol)

11. ATPcytidine 5-Phosphotransferase, EC 2.7.1.213, 2.7.1.48
   ATP + Cytidine → ADP + CMP + proton  (cytosol)
   Genes: WO1_RS07770

12. cytidine kinase (GTP), EC 2.7.1.213, 2.7.1.48
   Cytidine + GTP → CMP + GDP + proton  (cytosol)
   Genes: WO1_RS07770

13. Cytidylate Kinase (CMP), EC 2.7.4.14, 2.7.4.25
   ATP + CMP ⇌ ADP + CDP  (cytosol)
   Genes: WO1_RS11395

14. adenylate kinase (CTP)
   AMP + CTP ⇌ ADP + CDP  (cytosol)
   Genes: 1169297.3.210_17.peg or 1169297.3.305_17.peg

15. Nucleoside-Diphosphate Kinase (ATP:CDP), EC 2.7.4.6
   ATP + CDP ⇌ ADP + CTP  (cytosol)
   Genes: WO1_RS09110

16. ribonucleoside-triphosphate reductase (CTP), EC 1.17.4.2
   CTP + Reduced thioredoxin → dCTP + Water + Oxidized thioredoxin  (cytosol)
   Genes: WO1_RS16055

17. adenylate kinase (dCTP)
   AMP + dCTP ⇌ ADP + dCDP  (cytosol)
   Genes: 1169297.3.210_17.peg or 1169297.3.305_17.peg

18. Cytidylate Kinase (dCMP), EC 2.7.4.13, 2.7.4.14, 2.7.4.25
   ATP + dCMP ⇌ ADP + dCDP  (cytosol)
   Genes: WO1_RS11395

19. Nucleoside-Diphosphate Kinase (ATP:dCDP), EC 2.7.4.6
   ATP + dCDP ⇌ ADP + dCTP  (cytosol)
   Genes: WO1_RS09110

20. Ribonucleoside-Diphosphate Reductase (CDP), EC 1.17.4.1
   CDP + Reduced thioredoxin → dCDP + Water + Oxidized thioredoxin  (cytosol)
   Genes: WO1_RS06345 and (WO1_RS06355 or WO1_RS11095) and WO1_RS06350

21. Deoxyuridine Kinase (ATP:Deoxyuridine), EC 2.7.1.145, 2.7.1.21
   ATP + Deoxyuridine → ADP + dUMP + proton  (cytosol)
   Genes: WO1_RS15145

22. Thymidylate Synthase, EC 2.1.1.45
   dUMP + 5,10-Methylenetetrahydrofolate → 7,8-Dihydrofolate + dTMP  (cytosol)
   Genes: 1169297.3.1544_20.peg

23. DTMP Kinase, EC 2.7.4.12, 2.7.4.13, 2.7.4.9
   ATP + dTMP → ADP + dTDP  (cytosol)
   Genes: WO1_RS16105

24. adenylate kinase (dTTP)
   AMP + dTTP ⇌ ADP + dTDP  (cytosol)
   Genes: 1169297.3.210_17.peg or 1169297.3.305_17.peg

25. Nucleoside-Diphosphate Kinase (ATP:dTDP), EC 2.7.4.6
   ATP + dTDP ⇌ ADP + dTTP  (cytosol)
   Genes: WO1_RS09110

26. Deoxyuridine Phosphorylase, EC 2.4.2.1, 2.4.2.2, 2.4.2.3, 2.4.2.4
   Deoxyuridine + hydrogenphosphate ⇌ 2-Deoxy-D-ribose 1-phosphate + uracil  (cytosol)
   Genes: (WO1_RS04465 or WO1_RS04460) or WO1_RS04415

27. Nucleoside-Diphosphate Kinase (ATP:GDP), EC 2.7.4.6
   ATP + GDP ⇌ ADP + GTP  (cytosol)
   Genes: WO1_RS09110

28. Nucleoside-Diphosphate Kinase (ATP:UDP), EC 2.7.4.6
   ATP + UDP ⇌ ADP + UTP  (cytosol)
   Genes: 1169297.3.1072_16.peg

29. CTP Synthase (NH3), EC 6.3.4.2
   ATP + Ammonium + UTP → ADP + CTP + 2 proton + hydrogenphosphate  (cytosol)
   Genes: WO1_RS09735

30. UTPcytidine 5-phosphotransferase, EC 2.7.1.48
   Cytidine + UTP → CMP + proton + UDP  (cytosol)
   Genes: WO1_RS07770

31. ribonucleoside-triphosphate reductase (UTP), EC 1.17.4.2
   Reduced thioredoxin + UTP → dUTP + Water + Oxidized thioredoxin  (cytosol)
   Genes: WO1_RS16055

32. adenylate kinase (dUTP)
   AMP + dUTP ⇌ ADP + dUDP  (cytosol)
   Genes: 1169297.3.210_17.peg or 1169297.3.305_17.peg

33. Nucleoside-Diphosphate Kinase (ATP:dUDP), EC 2.7.4.6
   ATP + dUDP ⇌ ADP + dUTP  (cytosol)
   Genes: WO1_RS09110

34. Uridine triphosphate:AMP phosphotransferase, EC 2.7.4.10
   AMP + UTP ⇌ ADP + UDP  (cytosol)
   Genes: 1169297.3.210_17.peg or 1169297.3.305_17.peg

35. 5-Nucleotidase (AMP), EC 3.1.3.5
   AMP + Water → Adenosine + hydrogenphosphate  (cytosol)
   Genes: WO1_RS04110

36. Purine-Nucleoside Phosphorylase (Adenosine), EC 2.4.2.1
   Adenosine + hydrogenphosphate ⇌ Adenine + alpha-D-Ribose 1-phosphate  (cytosol)
   Genes: WO1_RS04465 or WO1_RS04460

37. adenine deaminase, EC 3.5.4.2
   Adenine + Water + proton → Hypoxanthine + Ammonium  (cytosol)
   Genes: WO1_RS10100

38. Purine-Nucleoside Phosphorylase (Xanthosine), EC 2.4.2.-, 2.4.2.1
   hydrogenphosphate + xanthosine ⇌ alpha-D-Ribose 1-phosphate + Xanthine  (cytosol)
   Genes: WO1_RS04465 or WO1_RS04460

39. Ribonucleoside-Diphosphate Reductase (ADP), EC 1.17.4.1
   ADP + Reduced thioredoxin → dADP + Water + Oxidized thioredoxin  (cytosol)
   Genes: WO1_RS06345 and (WO1_RS11095 or WO1_RS06355) and WO1_RS06350

40. adenylate kinase (dATP)
   AMP + dATP ⇌ ADP + dADP  (cytosol)
   Genes: 1169297.3.210_17.peg or 1169297.3.305_17.peg

41. guanylate kinase (GMPdATP), EC 2.7.4.8
   dATP + GMP ⇌ dADP + GDP  (cytosol)
   Genes: WO1_RS15335 or WO1_RS17865

42. Nucleoside-Diphosphate Kinase (ATP:dADP), EC 2.7.4.6
   ATP + dADP ⇌ ADP + dATP  (cytosol)
   Genes: WO1_RS09110

43. ATP:AMP Phosphotransferase Ec:2.7.4.11
   ATP + dAMP(2-) ⇌ ADP + dADP  (cytosol)
   Genes: WO1_RS05305 or WO1_RS04650

44. Ribonucleoside-Diphosphate Reductase (GDP), EC 1.17.4.1
   GDP + Reduced thioredoxin → dGDP + Water + Oxidized thioredoxin  (cytosol)
   Genes: (WO1_RS06355 or WO1_RS11095) and WO1_RS06350 and WO1_RS06345

45. adenylate kinase (dGTP)
   AMP + dGTP ⇌ ADP + dGDP  (cytosol)
   Genes: 1169297.3.210_17.peg or 1169297.3.305_17.peg

46. Deoxyguanylate Kinase (dGMP:ATP), EC 2.7.4.12, 2.7.4.13, 2.7.4.8
   ATP + dGMP ⇌ ADP + dGDP  (cytosol)
   Genes: WO1_RS17865 or WO1_RS15335

47. Nucleoside-Diphosphate Kinase (ATP:dGDP), EC 2.7.4.6
   ATP + dGDP ⇌ ADP + dGTP  (cytosol)
   Genes: WO1_RS09110

48. Ribonucleoside-Diphosphate Reductase (UDP), EC 1.17.4.1
   Reduced thioredoxin + UDP → dUDP + Water + Oxidized thioredoxin  (cytosol)
   Genes: WO1_RS06345 and WO1_RS06350 and (WO1_RS11095 or WO1_RS06355)

49. ribonucleoside-triphosphate reductase (ATP), EC 1.17.4.2
   ATP + Reduced thioredoxin → dATP + Water + Oxidized thioredoxin  (cytosol)
   Genes: WO1_RS16055

50. ribonucleoside-triphosphate reductase (GTP), EC 1.17.4.2
   GTP + Reduced thioredoxin → dGTP + Water + Oxidized thioredoxin  (cytosol)
   Genes: WO1_RS16055

51. Thymidine Kinase (ATP:Thymidine), EC 2.7.1.145, 2.7.1.21
   ATP + Thymidine → ADP + dTMP + proton  (cytosol)
   Genes: WO1_RS15145

52. uridylate kinase (UMP), EC 2.7.4.22
   ATP + UMP → ADP + UDP  (cytosol)
   Genes: 1169297.3.2148_15.peg

53. Adenylosuccinate Synthase, EC 6.3.4.4
   L-aspartate + GTP + IMP → N6-(1,2-Dicarboxyethyl)-AMP + GDP + 2 proton + hydrogenphosphate  (cytosol)
   Genes: 1169297.3.59.peg

54. ITPcytidine 5-phosphotransferase, EC 2.7.4.14
   Cytidine + ITP(3-) → CMP + proton + IDP(3-)  (cytosol)
   Genes: WO1_RS11395

55. Nucleoside-Diphosphate Kinase (ATP:IDP), EC 2.7.4.6
   ATP + IDP(3-) ⇌ ADP + ITP(3-)  (cytosol)
   Genes: WO1_RS09110

56. Deoxyadenosine Deaminase, EC 3.5.4.4
   2-deoxyadenosine + Water + proton → Deoxyinosine + Ammonium  (cytosol)
   Genes: WO1_RS04405

57. Deoxyadenosine Kinase, EC 2.7.1.145, 2.7.1.74, 2.7.1.76
   ATP + 2-deoxyadenosine → ADP + dAMP(2-) + proton  (cytosol)
   Genes: WO1_RS07310 and WO1_RS07310

58. 5-Nucleotidase (dAMP), EC 3.1.3.5, 3.1.3.89
   dAMP(2-) + Water → 2-deoxyadenosine + hydrogenphosphate  (cytosol)
   Genes: WO1_RS04110

59. Guanylate Kinase (GMP:ATP), EC 2.7.4.8
   ATP + GMP ⇌ ADP + GDP  (cytosol)
   Genes: WO1_RS15335 or WO1_RS17865

60. GMP Reductase, EC 1.7.1.7
   GMP + 2 proton + Nicotinamide adenine dinucleotide phosphate - reduced → IMP + Nicotinamide adenine dinucleotide phosphate + Ammonium  (cytosol)
   Genes: 1169297.3.2178.peg

61. IMP Dehydrogenase, EC 1.1.1.205
   Water + IMP + Nicotinamide adenine dinucleotide → proton + Nicotinamide adenine dinucleotide - reduced + Xanthosine 5-phosphate  (cytosol)
   Genes: 1169297.3.154_19.peg or 1169297.3.1836_19.peg

62. GMP Synthase, EC 6.3.5.2
   ATP + L-glutamine + Water + Xanthosine 5-phosphate → AMP + L-glutamate + GMP + 2 proton + Diphosphate  (cytosol)
   Genes: 1169297.3.4_17.peg

63. 5-Nucleotidase (GMP), EC 3.1.3.5
   GMP + Water → Guanosine + hydrogenphosphate  (cytosol)
   Genes: WO1_RS04110

64. 5-Nucleotidase (XMP), EC 3.1.3.5
   Water + Xanthosine 5-phosphate → hydrogenphosphate + xanthosine  (cytosol)
   Genes: WO1_RS04110

65. 5-Nucleotidase (dGMP), EC 3.1.3.5, 3.1.3.89
   dGMP + Water → Deoxyguanosine + hydrogenphosphate  (cytosol)
   Genes: WO1_RS04110

66. ATP:Deoxyguanosine 5-Phosphotransferase, EC 2.7.1.113
   ATP + Deoxyguanosine → ADP + dGMP + proton  (cytosol)
   Genes: WO1_RS07310 and WO1_RS07310

Genes: WO1_RS16560, WO1_RS04110, WO1_RS10100, 1169297.3.210_17.peg, 1169297.3.305_17.peg, WO1_RS05305, WO1_RS04650, WO1_RS15685, WO1_RS15800, 1169297.3.59.peg, WO1_RS09735, WO1_RS07770, WO1_RS11395, WO1_RS04405, WO1_RS07310, WO1_RS17865, WO1_RS15335, WO1_RS16105, WO1_RS15145, WO1_RS04465, WO1_RS04460, WO1_RS04415, 1169297.3.2178.peg, 1169297.3.4_17.peg, 1169297.3.154_19.peg, 1169297.3.1836_19.peg, WO1_RS09110, 1169297.3.1072_16.peg, WO1_RS06345, WO1_RS11095, WO1_RS06355, WO1_RS06350, WO1_RS16055, 1169297.3.1544_20.peg, 1169297.3.2148_15.peg